SRR9220362.asm1 (Gibbons-Lab/2021_microbiome_course_data): Fatty Acid Metabolism
Organism: an organism or community that the file does not name
59 reactions and 11 genes.
The model file names no subsystems; reactions are grouped by the subsystem or pathway that their identifiers have in BiGG, VMH, KEGG or MetaCyc, so a group may be only a fragment of its pathway.

1. 3R 3 Hydroxypentanoyl CoA reductase (3HPTNCOAR)
   3-Hydroxypentoyl-CoA + NADP+ => 3 Oxopentanoyl CoA + H+ + NADPH  (cytosol)
   Genes: k141_5_239

2. 3 Oxopentanoyl CoA thiolase (KAT33)
   3 Oxopentanoyl CoA + CoA => Acetyl-CoA + Propanoyl-CoA  (cytosol)

3. Fatty acid synthase  n C80   lumped reaction (FAS80_L), EC 2.3.1.85
   Acetyl-CoA + 8 H+ + 3 Malonyl CoA + 6 NADPH => 3 CO2 + 4 CoA + 2 H2O + 6 NADP+ + Octanoate (n-C8:0)  (cytosol)
   Genes: k141_16_244

4. Fatty acid synthase  n C100 (FAS100), EC 2.3.1.85
   3 H+ + Malonyl CoA + 2 NADPH + Octanoate (n-C8:0) => CO2 + CoA + Decanoate (n-C10:0) + H2O + 2 NADP+  (cytosol)
   Genes: k141_16_244

5. Fatty acid synthase  n C120 (FAS120), EC 2.3.1.85
   Decanoate (n-C10:0) + 3 H+ + Malonyl CoA + 2 NADPH => CO2 + CoA + Dodecanoate (n-C12:0) + H2O + 2 NADP+  (cytosol)
   Genes: k141_16_244

6. Fatty acid synthase  n C140 (FAS140), EC 2.3.1.85
   Dodecanoate (n-C12:0) + 3 H+ + Malonyl CoA + 2 NADPH => CO2 + CoA + H2O + 2 NADP+ + Tetradecanoate (n-C14:0)  (cytosol)
   Genes: k141_16_244

7. Fatty acid oxidation (tetradecanoate) (FAO1)
   ATP + 7 CoA + 6 FAD + 6 H2O + 6 NAD+ + Tetradecanoate (n-C14:0) => 7 Acetyl-CoA + AMP + 6 FADH2 + 6 H+ + 6 NADH + Diphosphate  (cytosol)
   Genes: k141_5_239

8. Fatty acid synthase  n C160 (FAS160), EC 2.3.1.85
   3 H+ + Malonyl CoA + 2 NADPH + Tetradecanoate (n-C14:0) => CO2 + CoA + H2O + Hexadecanoate (n-C16:0) + 2 NADP+  (cytosol)
   Genes: k141_16_244

9. Fatty acid oxidation (n-C16:0) (FAO2)
   ATP + 8 CoA + 7 FAD + 7 H2O + Hexadecanoate (n-C16:0) + 7 NAD+ => 8 Acetyl-CoA + AMP + 7 FADH2 + 7 H+ + 7 NADH + Diphosphate  (cytosol)
   Genes: k141_5_239

10. Fatty acid synthase  n C180 (FAS180), EC 2.3.1.85
   3 H+ + Hexadecanoate (n-C16:0) + Malonyl CoA + 2 NADPH => CO2 + CoA + H2O + 2 NADP+ + Octadecanoate (n-C18:0)  (cytosol)
   Genes: k141_16_244

11. Fatty acid oxidation (octadecanoate) (FAO3)
   ATP + 9 CoA + 8 FAD + 8 H2O + 8 NAD+ + Octadecanoate (n-C18:0) => 9 Acetyl-CoA + AMP + 8 FADH2 + 8 H+ + 8 NADH + Diphosphate  (cytosol)
   Genes: k141_5_239

12. Fatty acid synthase  n C181 (FAS181)
   4 H+ + Hexadecanoate (n-C16:0) + Malonyl CoA + 3 NADPH + O2 => CO2 + CoA + 3 H2O + 3 NADP+ + Octadecenoate (n-C18:1)  (cytosol)
   Genes: k141_16_244

13. FAO10
   ATP + 9 CoA + 7 FAD + 8 H2O + 8 NAD+ + Octadecenoate (n-C18:1) => 9 Acetyl-CoA + AMP + 7 FADH2 + 8 H+ + 8 NADH + Diphosphate  (cytosol)
   Genes: k141_5_239

14. Fatty acid synthase  n C161 (FAS161)
   4 H+ + Malonyl CoA + 3 NADPH + O2 + Tetradecanoate (n-C14:0) => CO2 + CoA + 3 H2O + Hexadecenoate (n-C16:1) + 3 NADP+  (cytosol)
   Genes: k141_16_244

15. FAO11
   ATP + 8 CoA + 6 FAD + 7 H2O + Hexadecenoate (n-C16:1) + 7 NAD+ => 8 Acetyl-CoA + AMP + 6 FADH2 + 7 H+ + 7 NADH + Diphosphate  (cytosol)
   Genes: k141_5_239

16. Long-Chain-Fatty-Acid Coenzyme A Ligase (HMR_0188)
   ATP + CoA + Dodecanoate (n-C12:0) => AMP + Dodecanoyl-CoA (n-C12:0CoA) + Diphosphate  (cytosol)
   Genes: k141_14_68 or k141_19_1 or k141_5_290 or k141_5_473

17. Stearoyl CoA desaturase  n C180CoA   n C181CoA (DESAT18), EC 1.14.19.1
   H+ + NADPH + O2 + Stearoyl-CoA (n-C18:0CoA) => 2 H2O + NADP+ + Octadecenoyl-CoA (n-C18:1CoA)  (cytosol)

18. 3 hydroxyacyl CoA dehydratase  3 hydroxyheptanoyl CoA (ECOAH14)
   H2O + Hep 2 enoyl CoA <=> 3 Hydroxyheptanoyl CoA  (cytosol)
   Genes: k141_5_239

19. 3 hydroxyacyl CoA dehydrogenase   3 oxoheptaryl CoA (HACD10i)
   3 Hydroxyheptanoyl CoA + NAD+ => 3 oxoheptanoyl CoA + H+ + NADH  (cytosol)
   Genes: k141_5_239

20. 3 hydroxyacyl CoA dehydratase  3 hydroxynonanoyl CoA (ECOAH15)
   H2O + Nona 2 enoyl CoA <=> 3 Hydroxynonanoyl CoA  (cytosol)
   Genes: k141_5_239

21. 3 hydroxyacyl CoA dehydrogenase  3 oxononaryl CoA (HACD11i)
   3 Hydroxynonanoyl CoA + NAD+ => 3 Oxononanoyl CoA + H+ + NADH  (cytosol)
   Genes: k141_5_239

22. 3 hydroxyacyl CoA dehydratase  3 hydroxyphenyldecanoyl CoA (ECOAH16)
   H2O + Phenyl deca 2 enoyl CoA <=> 3 Hydroxyphenyldecanoyl CoA  (cytosol)
   Genes: k141_5_239

23. 3 hydroxyacyl CoA dehydrogenase  3 oxophenydecanoyl CoA (HACD12i)
   3 Hydroxyphenyldecanoyl CoA + NAD+ => 3 Oxophenyldecanoyl CoA + H+ + NADH  (cytosol)
   Genes: k141_5_239

24. 3 hydroxyacyl CoA dehydratase  3 hydroxyphenylnonanoyl CoA (ECOAH17)
   H2O + Phenyl nona 2 enoyl CoA <=> 3 Hydroxyphenylnonanoyl CoA  (cytosol)
   Genes: k141_5_239

25. 3 hydroxyacyl CoA dehydrogenase  3 oxophenynonanoyl CoA (HACD13i)
   3 Hydroxyphenylnonanoyl CoA + NAD+ => 3 Oxophenylnonanoyl CoA + H+ + NADH  (cytosol)
   Genes: k141_5_239

26. 3 hydroxyacyl CoA dehydratase  3 hydroxyphenyloctanoyl CoA (ECOAH18)
   H2O + Phenyl octa 2 enoyl CoA <=> 3 Hydroxyphenyloctanoyl CoA  (cytosol)
   Genes: k141_5_239

27. 3 hydroxyacyl CoA dehydrogenase  3 oxophenyoctanoyl CoA (HACD14i)
   3 Hydroxyphenyloctanoyl CoA + NAD+ => 3 Oxophenyloctanoyl CoA + H+ + NADH  (cytosol)
   Genes: k141_5_239

28. 3 hydroxyacyl CoA dehydratase  3 hydroxyphenylheptanoyl CoA (ECOAH19)
   H2O + Phenyl hepta 2 enoyl CoA <=> 3 Hydroxyphenylheptanoyl CoA  (cytosol)
   Genes: k141_5_239

29. 3 hydroxyacyl CoA dehydrogenase  3 oxophenyheptanoyl CoA (HACD15i)
   3 Hydroxyphenylheptanoyl CoA + NAD+ => 3 Oxophenylheptanoyl CoA + H+ + NADH  (cytosol)
   Genes: k141_5_239

30. 3 hydroxyacyl CoA dehydratase  3 hydroxyphenylhexanoyl CoA (ECOAH20)
   H2O + Phenyl hexa 2 enoyl CoA <=> 3 Hydroxyphenylhexanoyl CoA  (cytosol)
   Genes: k141_5_239

31. 3 hydroxyacyl CoA dehydrogenase  3 oxophenyhexanoyl CoA (HACD16i)
   3 Hydroxyphenylhexanoyl CoA + NAD+ => 3 Oxophenylhexanoyl CoA + H+ + NADH  (cytosol)
   Genes: k141_5_239

32. 3 hydroxyacyl CoA dehydratase  3 hydroxyphenylpentanoyl CoA (ECOAH21)
   H2O + Phenyl pent 2 enoyl CoA <=> 3 Hydroxyphenylpentanoyl CoA  (cytosol)
   Genes: k141_5_239

33. 3 hydroxyacyl CoA dehydrogenase  3 oxophenypentanoyl CoA (HACD17i)
   3 Hydroxyphenylpentanoyl CoA + NAD+ => 3 Oxophenylpentanoyl CoA + H+ + NADH  (cytosol)
   Genes: k141_5_239

34. 3 hydroxyacyl CoA dehydratase  3 hydroxyphenylbutyryl CoA (ECOAH22)
   H2O + 4 Phenyl but 2 enoyl CoA <=> 3 Hydroxyphenylbutanoyl CoA  (cytosol)
   Genes: k141_5_239

35. 3 hydroxyacyl CoA dehydrogenase  3 oxophenybutyryl CoA (HACD18i)
   3 Hydroxyphenylbutanoyl CoA + NAD+ => 3 Oxophenylbutanoyl CoA + H+ + NADH  (cytosol)
   Genes: k141_5_239

36. 3 hydroxyacyl CoA dehydratase  3 hydroxy 6 acetylthiohexanoyl CoA (ECOAH23)
   6 acetylthiohex 2 enoyl CoA + H2O <=> 3 Hydroxy 6 acetylthiohexanoyl CoA  (cytosol)
   Genes: k141_5_239

37. 3 hydroxyacyl CoA dehydrogenase  3 oxo 6acetylthiohexanoyl CoA (HACD19i)
   3 Hydroxy 6 acetylthiohexanoyl CoA + NAD+ => 3 Oxo 6 acetylthiohexanoyl CoA + H+ + NADH  (cytosol)
   Genes: k141_5_239

38. 3 hydroxyacyl CoA dehydratase  3 hydroxy  7Z  tetradecenyl CoA (ECOAH27)
   S 3 hydroxy 7Z tetradecenyl CoA <=> H2O + Trans cis tetradeca 2 7 dienoyl CoA  (cytosol)
   Genes: k141_5_239

39. 3 hydroxyacyl CoA dehydratase  3 hydroxy  5Z  dodedecenyl CoA (ECOAH28)
   S 3 hydroxy 5Z dodedecenyl CoA <=> Trans cis dodedeca 2 5 dienoyl CoA + H2O  (cytosol)
   Genes: k141_5_239

40. 3 hydroxyacyl CoA dehydratase  3 hydroxy  5Z  tetradecenyl CoA (ECOAH31)
   3-hydroxy-(5Z)-dodecenoyl-CoA <=> H2O + Trans cis tetradeca 2 5 dienoyl CoA  (cytosol)
   Genes: k141_5_239

41. 3 hydroxyacyl CoA dehydratase  3 hydroxy  5Z 8Z  tetradec dienyl CoA (ECOAH36)
   S 3 hydroxy 5Z 8Z tetradecedienyl CoA <=> H2O + Trans cis cis tetradec 2 5 8 trienoyl CoA  (cytosol)
   Genes: k141_5_239

42. 3 hydroxyacyl CoA dehydratase  3 hydroxy  6Z  dodedecenyl CoA (ECOAH37)
   S 3 hydroxy 6Z dodedecenyl CoA <=> Trans cis dodedec 2 6 dienoyl CoA + H2O  (cytosol)
   Genes: k141_5_239

43. 3 hydroxyacyl CoA dehydratase  3 hydroxy  4Z  decenyl CoA (ECOAH38)
   3 Hydroxy 4Z decenoyl CoA <=> 2 trans 4 cis decadienoyl CoA + H2O  (cytosol)
   Genes: k141_5_239

44. 2 4 dienoyl CoA reductase (24DECOAR)
   2 trans 4 cis decadienoyl CoA + H+ + NADPH => Trans-Dec-2-enoyl-CoA + NADP+  (cytosol)
   Genes: k141_18_48

45. Linoleoyl-CoA hydrolase (18:2(9Z,12Z)) (FACOAE1829Z12Z), EC 3.1.2.2
   H2O + Linoleic coenzyme A => CoA + H+ + Linoleic acid (all cis C18:2) n-6  (cytosol)
   Genes: k141_16_411

46. Fatty acid  CoA ligase  tetradecenoate (FACOAL141), EC 6.2.1.3
   ATP + CoA + Tetradecenoate (n-C14:1) => AMP + Diphosphate + Tetradecenoyl-CoA (n-C14:1CoA)  (cytosol)
   Genes: k141_14_68 or k141_19_1 or k141_5_290 or k141_5_352 or k141_5_473

47. Fatty acid  CoA ligase  hexanoate (FACOAL60i)
   ATP + CoA + Hexanoate (n-C6:0) => AMP + Hexanoyl-CoA (n-C6:0CoA) + Diphosphate  (cytosol)

48. 3 hydroxyacyl CoA dehydrogenase  3 oxo  7Z  tetradecenyl CoA (HACD22i)
   S 3 hydroxy 7Z tetradecenyl CoA + NAD+ => 3 oxo 7Z tetradecenyl CoA + H+ + NADH  (cytosol)
   Genes: k141_5_239

49. 3 hydroxyacyl CoA dehydrogenase  3 oxo  5Z  dodedecenyl CoA (HACD23i)
   S 3 hydroxy 5Z dodedecenyl CoA + NAD+ => 3 oxo 5Z dodedecenyl CoA + H+ + NADH  (cytosol)
   Genes: k141_5_239

50. 3 hydroxyacyl CoA dehydrogenase  3 oxo  5Z  tetradecenyl CoA (HACD26i)
   3-hydroxy-(5Z)-dodecenoyl-CoA + NAD+ => 3 oxo 5Z tetradecenyl CoA + H+ + NADH  (cytosol)
   Genes: k141_5_239

51. 3 hydroxyacyl CoA dehydrogenase  3 oxo  5Z 8Z  tetradec dienyl CoA (HACD31i)
   S 3 hydroxy 5Z 8Z tetradecedienyl CoA + NAD+ => 3 oxo 5Z 8Z tetradec dienyl CoA + H+ + NADH  (cytosol)
   Genes: k141_5_239

52. 3 hydroxyacyl CoA dehydrogenase  3 oxo  6Z  dodedecenyl CoA (HACD32i)
   S 3 hydroxy 6Z dodedecenyl CoA + NAD+ => 3 oxo 6Z dodedecenyl CoA + H+ + NADH  (cytosol)
   Genes: k141_5_239

53. 3 hydroxyacyl CoA dehydrogenase  3 oxo  4Z  decenyl CoA (HACD33i)
   3 Hydroxy 4Z decenoyl CoA + NAD+ => 3 oxo 4Z decenoyl CoA + H+ + NADH  (cytosol)
   Genes: k141_5_239

54. Palmitoyl Coenzyme A Hydrolase (HMR_0260)
   H2O + Vaccenyl coenzyme A => CoA + H+ + Vaccenic acid  (cytosol)
   Genes: k141_16_411

55. Malonyl-CoA Decarboxylase cytoplasmic (MCD), EC 4.1.1.9
   H+ + Malonyl CoA => Acetyl-CoA + CO2  (cytosol)
   Genes: k141_16_242 and k141_16_243

56. Fatty acid CoA thioesterase  pentanoate (FACOAE50)
   H2O + Pentanoyl-CoA => CoA + H+ + Pentanoate  (cytosol)
   Genes: k141_16_411

57. Fatty acid  CoA ligase  pentanoate (FACOAL50i)
   ATP + CoA + Pentanoate => AMP + Diphosphate + Pentanoyl-CoA  (cytosol)

58. Fatty acid CoA thioesterase  heptanoate (FACOAE70)
   H2O + Heptanoyl-COA => CoA + H+ + Heptanoate  (cytosol)
   Genes: k141_16_411

59. Acyl-CoA synthetase (7:0) (FACOAL_70_c)
   ATP + CoA + Heptanoate => AMP + Heptanoyl-COA + Diphosphate  (cytosol)
   Genes: k141_14_68 or k141_5_352